Nucleotide interconversion in Mus musculus
Subsystem of Mus musculus (alejandrocs98/masters-thesis), a genome-scale metabolic model of Mus musculus. It holds 165 reactions and 114 genes.

1. Adenylate kinase  mitochondrial (ADK1m), EC 2.7.4.3
   AMP + ATP <=> 2 ADP  (mitochondrion)
   Genes: Ak4 or Ak2
   Rhea 12973, 12974; KEGG R00127; MetaNetX MNXR95450

2. Adenylate cyclase (ADNCYC), EC 4.6.1.1
   ATP => 3,5-Cyclic Adenosine Monophosphate + Diphosphate  (cytoplasm)
   Genes: Adcy6 or Adcy10 or Adcy3 or Adcy8 or Adcy2 or Adcy7 or Adcy1 or Adcy4 or Adcy9 or Adcy5
   Rhea 15389, 15390; KEGG R00089; MetaNetX MNXR95444

3. 3',5'-cyclic-nucleotide phosphodiesterase (PDE1), EC 3.1.4.17, 3.1.4.53
   3,5-Cyclic Adenosine Monophosphate + H2O => AMP + H+  (cytoplasm)
   Genes: Pde3a or Pde4b or Pde8a or Pde1b or Pde7a or Pde4c or Pde1c or Pde4d or Pde1a or Pde3b or Pde10a or Pde4a or Pde2a or Pde7b or Pde11a or Pde8b
   Rhea 25277, 25278; KEGG R00191; MetaNetX MNXR95886

4. Adenosine kinase, mitochondria (ADNK1m), EC 2.7.1.20, 2.7.1.74
   Adenosine + ATP => ADP + AMP + H+  (mitochondrion)
   Rhea 20824, 20825; KEGG R00185; MetaNetX MNXR95456

5. ADPmannose diphosphatase (ADPMAN), EC 3.6.1.21
   Adenosine-5'-Diphosphate-D-Mannose + H2O => AMP + 2 H+ + D-Mannose 1-Phosphate  (cytoplasm)
   Genes: Nudt5
   MetaNetX MNXR95479

6. Adenosine monophosphate deaminase (AMPDA), EC 3.5.4.17, 3.5.4.6
   AMP + H2O + H+ => Inosine-5'-Monophosphate + Ammonium  (cytoplasm)
   Genes: Ampd2 or Ampd1 or Ampd3
   Rhea 14777, 14778; KEGG R00181; MetaNetX MNXR95824

7. GMP reductase (GMPR), EC 1.7.1.7
   Guanosine-5'-Monophosphate + 2 H+ + NADPH <=> Inosine-5'-Monophosphate + NADP+ + Ammonium  (cytoplasm)
   Genes: Gmpr or Gmpr2
   Rhea 17185, 17186; KEGG R01134; MetaNetX MNXR100382

8. Adenylosuccinate synthase (ADSS), EC 6.3.4.4
   L-Aspartate + GTP + Inosine-5'-Monophosphate => N6-(1,2-Dicarboxyethyl)-Adenosine Monophosphate + GDP + 2 H+ + Orthophosphate  (cytoplasm)
   Genes: Adss2 or Adss1
   Rhea 15753, 15754; KEGG R01135; MetaNetX MNXR95495

9. Adenylsuccinate lyase (ADSL1r), EC 4.3.2.2
   N6-(1,2-Dicarboxyethyl)-Adenosine Monophosphate => AMP + Fumarate  (cytoplasm)
   Genes: Adsl
   Rhea 16853, 16854; KEGG R01083; MetaNetX MNXR95493

10. Adentylate kinase (GTP) (ADK3), EC 2.7.4.10, 2.7.4.4
   AMP + GTP <=> ADP + GDP  (cytoplasm)
   Genes: Ak5
   Rhea 29863, 29864; MetaNetX MNXR95452

11. Cytidylate kinase (CMP)(GTP) (CYTK3)
   Cytidine 5'-Monophosphate + GTP <=> Cytidine-5'-DIphosphate + GDP  (cytoplasm)
   Genes: Ak5
   MetaNetX MNXR97056

12. Cytidylate kinase (CMP,dGTP) (CYTK10)
   Cytidine 5'-Monophosphate + Deoxyguanosine-5'-Triphosphate <=> Cytidine-5'-DIphosphate + Deoxyguanosine-5'-Diphosphate  (cytoplasm)
   Genes: Cmpk1
   MetaNetX MNXR97048

13. Adenylate kinase (CYTK2_1)
   Cytidine-5'-Triphosphate + Deoxycytidylic Acid <=> Cytidine-5'-DIphosphate + Deoxycytidine-5'-Diphosphate  (cytoplasm)
   Genes: Cmpk1
   MetaNetX MNXR97054

14. Adenylate kinase (CPK1)
   Cytidine 5'-Monophosphate + Cytidine-5'-Triphosphate <=> 2 Cytidine-5'-DIphosphate  (cytoplasm)
   Genes: Cmpk1
   MetaNetX MNXR96876

15. Cytidylate kinase (CMP,UTP) (CYTK7)
   Cytidine 5'-Monophosphate + Uridine-5'-TrIphosphate <=> Cytidine-5'-DIphosphate + Uridine Diphosphate  (cytoplasm)
   Genes: Cmpk1
   MetaNetX MNXR97058

16. Cytidylate kinase (CMP,dATP) (CYTK8)
   Cytidine 5'-Monophosphate + Deoxyadenosine Triphosphate <=> Cytidine-5'-DIphosphate + Deoxyadenosine Diphosphate  (cytoplasm)
   Genes: Cmpk1
   MetaNetX MNXR97059

17. Cytidylate kinase (CMP,dCTP) (CYTK9)
   Cytidine 5'-Monophosphate + Deoxycytidine-5'-Triphosphate <=> Cytidine-5'-DIphosphate + Deoxycytidine-5'-Diphosphate  (cytoplasm)
   Genes: Cmpk1
   MetaNetX MNXR97060

18. UMP kinase (CTP) (UMPK2)
   Cytidine-5'-Triphosphate + Uridine-5'-Monophosphate <=> Cytidine-5'-DIphosphate + Uridine Diphosphate  (cytoplasm)
   Genes: Cmpk1
   MetaNetX MNXR105119

19. Nucleoside-diphosphate kinase (ATP:CDP) (NDPK3), EC 2.7.4.6
   ATP + Cytidine-5'-DIphosphate <=> ADP + Cytidine-5'-Triphosphate  (cytoplasm)
   Genes: Nme3 or (Nme2 and Nme1) or Nme6 or Nme7
   Rhea 25237, 25238; KEGG R00570; MetaNetX MNXR101936

20. Ribonucleoside triphosphate reductase  CTP (RNTR3), EC 1.17.4.2
   Cytidine-5'-Triphosphate + Reduced Thioredoxin <=> Deoxycytidine-5'-Triphosphate + H2O + Oxidized Thioredoxin  (cytoplasm)
   Genes: Rrm2b and Rrm1 and Rrm2
   KEGG R02022; MetaNetX MNXR104076

21. Cytidylate kinase (dCMP,dCTP) (CYTK12)
   Deoxycytidylic Acid + Deoxycytidine-5'-Triphosphate <=> 2 Deoxycytidine-5'-Diphosphate  (cytoplasm)
   Genes: Cmpk1
   MetaNetX MNXR97050

22. Cytidylate kinase (dCMP,dGTP) (CYTK11)
   Deoxycytidylic Acid + Deoxyguanosine-5'-Triphosphate <=> Deoxycytidine-5'-Diphosphate + Deoxyguanosine-5'-Diphosphate  (cytoplasm)
   Genes: Cmpk1
   MetaNetX MNXR97049

23. Cytidylate kinase (dCMP,dATP) (CYTK13)
   Deoxyadenosine Triphosphate + Deoxycytidylic Acid <=> Deoxyadenosine Diphosphate + Deoxycytidine-5'-Diphosphate  (cytoplasm)
   Genes: Cmpk1
   MetaNetX MNXR97051

24. Adenylate kinase (d form) (ADKd)
   Deoxyadenosine Monophosphate + Deoxyadenosine Triphosphate <=> 2 Deoxyadenosine Diphosphate  (cytoplasm)
   Genes: Ak5
   MetaNetX MNXR95454

25. UMP kinase (dATP) (UMPK5)
   Deoxyadenosine Triphosphate + Uridine-5'-Monophosphate <=> Deoxyadenosine Diphosphate + Uridine Diphosphate  (cytoplasm)
   Genes: Cmpk1
   MetaNetX MNXR105122

26. Nucleoside-diphosphate kinase (ATP:dADP) (NDPK8), EC 2.7.4.6
   ATP + Deoxyadenosine Diphosphate <=> ADP + Deoxyadenosine Triphosphate  (cytoplasm)
   Genes: Nme3 or (Nme2 and Nme1) or Nme6 or Nme7
   Rhea 27674, 27675; KEGG R01137; MetaNetX MNXR101940

27. Ribonucleoside triphosphate reductase  ATP (RNTR1), EC 1.17.4.2
   Deoxyadenosine Triphosphate + H2O + Oxidized Thioredoxin => ATP + Reduced Thioredoxin  (cytoplasm)
   Genes: Rrm2b and Rrm1 and Rrm2
   KEGG R02014; MetaNetX MNXR104070

28. Ribonucleoside triphosphate reductase  GTP (RNTR2), EC 1.17.4.2
   GTP + Reduced Thioredoxin <=> Deoxyguanosine-5'-Triphosphate + H2O + Oxidized Thioredoxin  (cytoplasm)
   Genes: Rrm2b and Rrm1 and Rrm2
   KEGG R02020; MetaNetX MNXR104073

29. UMP kinase (dGTP) (UMPK7)
   Deoxyguanosine-5'-Triphosphate + Uridine-5'-Monophosphate <=> Deoxyguanosine-5'-Diphosphate + Uridine Diphosphate  (cytoplasm)
   Genes: Cmpk1
   MetaNetX MNXR105124

30. Deoxyguanylate kinase (dGMP:ATP) (DGK1), EC 2.7.4.12, 2.7.4.13, 2.7.4.8
   ATP + Dgmp <=> ADP + Deoxyguanosine-5'-Diphosphate  (cytoplasm)
   Genes: Guk1
   Rhea 12697, 12698; KEGG R02090; MetaNetX MNXR97320

31. Nucleoside-diphosphate kinase (ATP:dGDP) (NDPK5), EC 2.7.4.6
   ATP + Deoxyguanosine-5'-Diphosphate <=> ADP + Deoxyguanosine-5'-Triphosphate  (cytoplasm)
   Genes: Nme3 or (Nme2 and Nme1) or Nme6 or Nme7
   Rhea 27690, 27691; KEGG R01857; MetaNetX MNXR96118

32. Cytidylate kinase (dCMP,UTP) (CYTK14)
   Deoxycytidylic Acid + Uridine-5'-TrIphosphate <=> Deoxycytidine-5'-Diphosphate + Uridine Diphosphate  (cytoplasm)
   Genes: Cmpk1
   MetaNetX MNXR97052

33. Cytidylate kinase (dCMP)(GTP) (CYTK4)
   Deoxycytidylic Acid + GTP <=> Deoxycytidine-5'-Diphosphate + GDP  (cytoplasm)
   Genes: Ak5
   MetaNetX MNXR97057

34. Nucleoside-diphosphatase (dCDP) (NDP6), EC 3.6.1.12, 3.6.1.6
   Deoxycytidine-5'-Diphosphate + H2O => Deoxycytidylic Acid + H+ + Orthophosphate  (cytoplasm)
   Genes: Dctpp1
   KEGG R01667; MetaNetX MNXR101930

35. Cytidylate kinase (dCMP) (CYTK2), EC 2.7.4.13, 2.7.4.14, 2.7.4.25
   ATP + Deoxycytidylic Acid <=> ADP + Deoxycytidine-5'-Diphosphate  (cytoplasm)
   Genes: Cmpk1
   Rhea 25094, 25095; KEGG R01665; MetaNetX MNXR97053

36. UMP kinase (dCTP) (UMPK6)
   Deoxycytidine-5'-Triphosphate + Uridine-5'-Monophosphate <=> Deoxycytidine-5'-Diphosphate + Uridine Diphosphate  (cytoplasm)
   Genes: Cmpk1
   MetaNetX MNXR105123

37. Nucleoside-diphosphate kinase (ATP:dCDP) (NDPK7), EC 2.7.4.6
   ATP + Deoxycytidine-5'-Diphosphate <=> ADP + Deoxycytidine-5'-Triphosphate  (cytoplasm)
   Genes: Nme3 or (Nme2 and Nme1) or Nme6 or Nme7
   Rhea 27678, 27679; KEGG R02326; MetaNetX MNXR101939

38. UMP kinase (UTP) (UMPK3)
   Uridine-5'-Monophosphate + Uridine-5'-TrIphosphate <=> 2 Uridine Diphosphate  (cytoplasm)
   Genes: Cmpk1
   MetaNetX MNXR105120

39. UMP kinase (GTP) (UMPK4)
   GTP + Uridine-5'-Monophosphate <=> GDP + Uridine Diphosphate  (cytoplasm)
   Genes: Cmpk1
   MetaNetX MNXR105121

40. Guanylate kinase (GMP:ATP) (GK1), EC 2.7.4.8
   ATP + Guanosine-5'-Monophosphate <=> ADP + GDP  (cytoplasm)
   Genes: Guk1
   Rhea 20780, 20781; KEGG R00332; MetaNetX MNXR100144

41. Nucleoside-diphosphate kinase (ATP:GDP) (NDPK1), EC 2.7.4.6
   ATP + GDP <=> ADP + GTP  (cytoplasm)
   Genes: Nme3 or (Nme2 and Nme1) or Nme6 or Nme7
   Rhea 27686, 27687; KEGG R00330; MetaNetX MNXR96119

42. Guanylate cyclase (GUACYC), EC 4.6.1.1, 4.6.1.2
   GTP => 3,5-Cyclic Guanosine Monophosphate + Diphosphate  (cytoplasm)
   Genes: (Gucy1a2 and Gucy1b1) or Npr2 or Gucy2f or Gucy2c or Npr1 or Gucy2e or (Gucy1a1 and Gucy1b1)
   Rhea 13665, 13666; KEGG R00434; MetaNetX MNXR100463

43. 3',5'-cyclic-nucleotide phosphodiesterase (PDE4), EC 3.1.4.17, 3.1.4.35
   3,5-Cyclic Guanosine Monophosphate + H2O => Guanosine-5'-Monophosphate + H+  (cytoplasm)
   Genes: Pde3a or Pde6c or Pde9a or Pde11a or Pde1a or Pde5a or Pde10a or (Pde6a and Pde6b and Pde6h) or Pde3b or Pde1c or Pde2a or Pde1b or (Pde6a and Pde6c and Pde6b and Pde6d and Pde6g)
   Rhea 16957, 16958; KEGG R01234; MetaNetX MNXR100078

44. 5'-nucleotidase (GMP) (NTD9), EC 3.1.3.5
   Guanosine-5'-Monophosphate + H2O => Guanosine + Orthophosphate  (cytoplasm)
   Genes: Nt5c2 or Nt5c1a or Nt5c3 or Nt5e or Nt5c1b
   Rhea 27714, 27715; KEGG R01227; MetaNetX MNXR100381

45. Guanosine aminohydrolase EC:3.5.4.15 (r1384)
   Guanosine + H2O + H+ <=> Ammonium + Xanthosine  (cytoplasm)
   Rhea 12861, 12862; KEGG R02145; MetaNetX MNXR105466

46. Purine-nucleoside phosphorylase (Xanthosine) (PUNP7), EC 2.4.2.-, 2.4.2.1
   Orthophosphate + Xanthosine <=> Alpha-D-Ribose 1-Phosphate + Xanthine  (cytoplasm)
   Genes: Pnp2 or Pnp
   Rhea 27638, 27639; KEGG R02297; MetaNetX MNXR103349

47. Purine-nucleoside phosphorylase (Adenosine) (PUNP1), EC 2.4.2.1
   Adenosine + Orthophosphate <=> Adenine + Alpha-D-Ribose 1-Phosphate  (cytoplasm)
   Genes: Pnp2 or Pnp
   Rhea 27642, 27643; KEGG R01561; MetaNetX MNXR103343

48. Hypoxanthine dehydrogenase (HXAND), EC 1.17.1.4
   H2O + Hypoxanthine + NAD+ <=> H+ + NADH + Xanthine  (cytoplasm)
   Genes: Xdh
   Rhea 24670, 24671; KEGG R01768; MetaNetX MNXR100747

49. Ribonucleoside-diphosphate reductase (GDP) (RNDR2), EC 1.17.4.1
   GDP + Reduced Thioredoxin => Deoxyguanosine-5'-Diphosphate + H2O + Oxidized Thioredoxin  (cytoplasm)
   Genes: (Rrm1 and Rrm2) or Rrm2b
   KEGG R02019; MetaNetX MNXR104062

50. Thioredoxin reductase (NADPH) (TRDR), EC 1.6.4.5, 1.8.1.9
   H+ + NADPH + Oxidized Thioredoxin => NADP+ + Reduced Thioredoxin  (cytoplasm)
   Genes: Txnrd1
   KEGG R02016; MetaNetX MNXR104766

51. Ribonucleoside triphosphate reductase  UTP (RNTR4), EC 1.17.4.2
   Reduced Thioredoxin + Uridine-5'-TrIphosphate <=> Deoxyuridine-5'-Triphosphate + H2O + Oxidized Thioredoxin  (cytoplasm)
   Genes: Rrm2b and Rrm1 and Rrm2
   KEGG R02023; MetaNetX MNXR104079

52. DUTP:cytidine 5'-phosphotransferase (DUTCP), EC 2.7.1.48
   Cytidine + Deoxyuridine-5'-Triphosphate <=> Cytidine 5'-Monophosphate + Deoxyuridine-5'-Diphosphate + H+  (cytoplasm)
   Genes: Uck1 or Uck2
   KEGG R02372; MetaNetX MNXR97821

53. Cytidylate kinase (CMP) (CYTK1), EC 2.7.4.14, 2.7.4.25
   ATP + Cytidine 5'-Monophosphate <=> ADP + Cytidine-5'-DIphosphate  (cytoplasm)
   Genes: Cmpk1
   Rhea 11600, 11601; KEGG R00512; MetaNetX MNXR97047

54. Ribonucleoside-diphosphate reductase (CDP) (RNDR3), EC 1.17.4.1
   Cytidine-5'-DIphosphate + Reduced Thioredoxin => Deoxycytidine-5'-Diphosphate + H2O + Oxidized Thioredoxin  (cytoplasm)
   Genes: (Rrm1 and Rrm2) or Rrm2b
   KEGG R02024; MetaNetX MNXR104064

55. Nucleoside-diphosphatase (dUDP) (NDP8), EC 3.6.1.23
   Deoxyuridine-5'-Diphosphate + H2O => Deoxyuridine-5'-Monophosphate + H+ + Orthophosphate  (cytoplasm)
   Genes: Dtymk
   MetaNetX MNXR101932

56. Uridylate kinase (dUMP) (URIDK2r), EC 2.7.4.13, 2.7.4.4, 2.7.4.9
   ATP + Deoxyuridine-5'-Monophosphate <=> ADP + Deoxyuridine-5'-Diphosphate  (cytoplasm)
   Rhea 30655, 30656; KEGG R02098; MetaNetX MNXR105160

57. DUTP:uridine 5'-phosphotransferase (DUTUP), EC 2.7.1.48
   Deoxyuridine-5'-Triphosphate + Uridine <=> Deoxyuridine-5'-Diphosphate + H+ + Uridine-5'-Monophosphate  (cytoplasm)
   Genes: Uck1 or Uck2 or Uckl1
   KEGG R02332; MetaNetX MNXR97823

58. Nucleoside-diphosphate kinase (ATP:dUDP) (NDPK6), EC 2.7.4.6
   ATP + Deoxyuridine-5'-Diphosphate <=> ADP + Deoxyuridine-5'-Triphosphate  (cytoplasm)
   Genes: Nme3 or (Nme2 and Nme1) or Nme6 or Nme7
   Rhea 28582, 28583; KEGG R02331; MetaNetX MNXR101938

59. UMP kinase (UMPK), EC 2.7.4.14, 2.7.4.22, 2.7.4.4
   ATP + Uridine-5'-Monophosphate <=> ADP + Uridine Diphosphate  (cytoplasm)
   Genes: Cmpk1
   Rhea 24400, 24401; KEGG R00158; MetaNetX MNXR105118

60. Nucleoside-diphosphate kinase (ATP:UDP) (NDPK2), EC 2.7.4.6
   ATP + Uridine Diphosphate <=> ADP + Uridine-5'-TrIphosphate  (cytoplasm)
   Genes: Nme3 or (Nme2 and Nme1) or Nme6 or Nme7
   Rhea 25098, 25099; KEGG R00156; MetaNetX MNXR101935

61. CTP synthase  NH3 (CTPS1), EC 6.3.4.2
   ATP + Ammonium + Uridine-5'-TrIphosphate => ADP + Cytidine-5'-Triphosphate + 2 H+ + Orthophosphate  (cytoplasm)
   Genes: Ctps1 or Ctps2
   Rhea 16597, 16598; KEGG R00571; MetaNetX MNXR96944

62. Ribonucleoside-diphosphate reductase (UDP) (RNDR4), EC 1.17.4.1
   Reduced Thioredoxin + Uridine Diphosphate => Deoxyuridine-5'-Diphosphate + H2O + Oxidized Thioredoxin  (cytoplasm)
   Genes: (Rrm1 and Rrm2) or Rrm2b
   KEGG R02018; MetaNetX MNXR104066

63. Thymidylate synthase (TMDS), EC 2.1.1.45
   Deoxyuridine-5'-Monophosphate + 5,10-Methylenetetrahydrofolate => 7,8-Dihydrofolate + Deoxythymidine-5'-Phosphate  (cytoplasm)
   Genes: Tyms
   Rhea 12104, 12105; KEGG R02101; MetaNetX MNXR104889

64. DTMP kinase (DTMPK), EC 2.7.4.12, 2.7.4.13, 2.7.4.9
   ATP + Deoxythymidine-5'-Phosphate => ADP + Deoxythymidine-5'-Diphosphate  (cytoplasm)
   Genes: Dtymk
   Rhea 13517, 13518; KEGG R02094; MetaNetX MNXR97804

65. Nucleoside-diphosphate kinase (ATP:dTDP) (NDPK4), EC 2.7.4.6
   ATP + Deoxythymidine-5'-Diphosphate <=> ADP + Deoxythymidine-5'-Triphosphate  (cytoplasm)
   Genes: Nme3 or (Nme2 and Nme1) or Nme6 or Nme7
   Rhea 27682, 27683; KEGG R02093; MetaNetX MNXR101937

66. Ribonucleoside-diphosphate reductase (ADP) (RNDR1), EC 1.17.4.1
   ADP + Reduced Thioredoxin => Deoxyadenosine Diphosphate + H2O + Oxidized Thioredoxin  (cytoplasm)
   Genes: (Rrm1 and Rrm2) or Rrm2b
   KEGG R02017; MetaNetX MNXR104060

67. Deoxyadenylate kinase (DADK), EC 2.7.4.11, 2.7.4.13, 2.7.4.3
   ATP + Deoxyadenosine Monophosphate <=> ADP + Deoxyadenosine Diphosphate  (cytoplasm)
   Genes: Ak2 or Ak1 or Ak7 or Ak5 or Ak4
   Rhea 23100, 23101; KEGG R01547; MetaNetX MNXR96117

68. IMP dehydrogenase (IMPD), EC 1.1.1.205
   H2O + Inosine-5'-Monophosphate + NAD+ => H+ + NADH + Xanthylic Acid  (cytoplasm)
   Genes: Impdh1 or Impdh2
   Rhea 11708, 11709; KEGG R01130; MetaNetX MNXR100830

69. GMP synthase (GMPS2), EC 6.3.5.2
   ATP + L-Glutamine + H2O + Xanthylic Acid => AMP + L-Glutamate + Guanosine-5'-Monophosphate + 2 H+ + Diphosphate  (cytoplasm)
   Genes: Gmps
   Rhea 11680, 11681; KEGG R01231; MetaNetX MNXR100384

70. 5'-nucleotidase (XMP) (NTD10), EC 3.1.3.5
   H2O + Xanthylic Acid => Orthophosphate + Xanthosine  (cytoplasm)
   Genes: Nt5c2 or Nt5c or Nt5c1b or Nt5c1a or Nt5c3 or Nt5e
   Rhea 28530, 28531; KEGG R02719; MetaNetX MNXR102029

71. ATP diphosphohydrolase (ATPH1e), EC 3.6.1.5
   ATP + 2 H2O => AMP + 2 H+ + 2 Orthophosphate  (extracellular)
   Genes: Entpd2 or Entpd1 or Entpd3 or Entpd6 or Entpd5
   Rhea 20988, 20989; KEGG R00085; MetaNetX MNXR96128

72. ATP diphosphohydrolase (ATPH2e), EC 3.1.3.2, 3.6.1.15, 3.6.1.5, 3.6.1.53, 3.6.1.9
   ADP + H2O => AMP + H+ + Orthophosphate  (extracellular)
   Genes: Entpd2 or Entpd1 or Entpd3 or Entpd6 or Entpd5 or Entpd8
   KEGG R00122; MetaNetX MNXR96129

73. ATP:cytidine 5'-phosphotransferase (CYTDK1), EC 2.7.1.213, 2.7.1.48
   ATP + Cytidine => ADP + Cytidine 5'-Monophosphate + H+  (cytoplasm)
   Genes: Uck2 or Uck1
   Rhea 24674, 24675; KEGG R00513; MetaNetX MNXR97041

74. Cytidine kinase (ATP), mitochondrial (CYTDK2m), EC 2.7.1.213, 2.7.1.48
   ATP + Cytidine => ADP + Cytidine 5'-Monophosphate + H+  (mitochondrion)
   Rhea 24674, 24675; KEGG R00513; MetaNetX MNXR97041

75. Cytidylate kinase (CMP),mitochondrial (CYTK1m), EC 2.7.4.14, 2.7.4.25
   ATP + Cytidine 5'-Monophosphate <=> ADP + Cytidine-5'-DIphosphate  (mitochondrion)
   Genes: Cmpk2
   Rhea 11600, 11601; KEGG R00512; MetaNetX MNXR97047

76. ATP:CDP phosphotransferase, mitochondria (NDPK3m), EC 2.7.4.6
   ATP + Cytidine-5'-DIphosphate <=> ADP + Cytidine-5'-Triphosphate  (mitochondrion)
   Genes: Nme4 or Nme6
   Rhea 25237, 25238; KEGG R00570; MetaNetX MNXR101936

77. Cytidine deaminase, nuclear (CYTDn), EC 3.5.4.5
   Cytidine + H2O + H+ => Ammonium + Uridine  (nucleus)
   Genes: Aicda
   Rhea 16069, 16070; KEGG R01878; MetaNetX MNXR97039

78. Cytidylate kinase (CMP),nuclear (CYTK1n), EC 2.7.4.14, 2.7.4.25
   ATP + Cytidine 5'-Monophosphate <=> ADP + Cytidine-5'-DIphosphate  (nucleus)
   Genes: Cmpk1
   Rhea 11600, 11601; KEGG R00512; MetaNetX MNXR97047

79. Cytidylate kinase (CMP,dGTP),nuclear (CYTK10n)
   Cytidine 5'-Monophosphate + Deoxyguanosine-5'-Triphosphate <=> Cytidine-5'-DIphosphate + Deoxyguanosine-5'-Diphosphate  (nucleus)
   Genes: Cmpk1
   MetaNetX MNXR97048

80. Cytidylate kinase (dCMP,CTP),nuclear (CYTK3n)
   Cytidine-5'-Triphosphate + Deoxycytidylic Acid <=> Cytidine-5'-DIphosphate + Deoxycytidine-5'-Diphosphate  (nucleus)
   Genes: Cmpk1
   MetaNetX MNXR97054

81. Cytidylate kinase (CMP),nuclear (CYTK5n)
   Cytidine 5'-Monophosphate + GTP <=> Cytidine-5'-DIphosphate + GDP  (nucleus)
   Genes: Cmpk1
   MetaNetX MNXR97056

82. Cytidylate kinase (CMP,CTP),nuclear (CYTK6n)
   Cytidine 5'-Monophosphate + Cytidine-5'-Triphosphate <=> 2 Cytidine-5'-DIphosphate  (nucleus)
   Genes: Cmpk1
   MetaNetX MNXR96876

83. Cytidylate kinase (CMP,UTP),nuclear (CYTK7n)
   Cytidine 5'-Monophosphate + Uridine-5'-TrIphosphate <=> Cytidine-5'-DIphosphate + Uridine Diphosphate  (nucleus)
   Genes: Cmpk1
   MetaNetX MNXR97058

84. Cytidylate kinase (CMP,dATP),nuclear (CYTK8n)
   Cytidine 5'-Monophosphate + Deoxyadenosine Triphosphate <=> Cytidine-5'-DIphosphate + Deoxyadenosine Diphosphate  (nucleus)
   Genes: Cmpk1
   MetaNetX MNXR97059

85. Cytidylate kinase (CMP,dCTP),nuclear (CYTK9n)
   Cytidine 5'-Monophosphate + Deoxycytidine-5'-Triphosphate <=> Cytidine-5'-DIphosphate + Deoxycytidine-5'-Diphosphate  (nucleus)
   Genes: Cmpk1
   MetaNetX MNXR97060

86. Nucleoside-diphosphate kinase (ATP:CDP),nuclear (NDPK3n), EC 2.7.4.6
   ATP + Cytidine-5'-DIphosphate <=> ADP + Cytidine-5'-Triphosphate  (nucleus)
   Genes: (Nme2 and Nme1) or (Nme1 and Nme2)
   Rhea 25237, 25238; KEGG R00570; MetaNetX MNXR101936

87. UMP kinase (CTP),nuclear (UMPK2n)
   Cytidine-5'-Triphosphate + Uridine-5'-Monophosphate <=> Cytidine-5'-DIphosphate + Uridine Diphosphate  (nucleus)
   Genes: Cmpk1
   MetaNetX MNXR105119

88. Cytidylate kinase (dCMP,CTP),nuclear (CYTK14n)
   Deoxycytidylic Acid + Uridine-5'-TrIphosphate <=> Deoxycytidine-5'-Diphosphate + Uridine Diphosphate  (nucleus)
   Genes: Cmpk1
   MetaNetX MNXR97052

89. Cytidylate kinase (dCMP,dGTP),nuclear (CYTK11n)
   Deoxycytidylic Acid + Deoxyguanosine-5'-Triphosphate <=> Deoxycytidine-5'-Diphosphate + Deoxyguanosine-5'-Diphosphate  (nucleus)
   Genes: Cmpk1
   MetaNetX MNXR97049

90. Cytidylate kinase (dCMP,dCTP),nuclear (CYTK12n)
   Deoxycytidylic Acid + Deoxycytidine-5'-Triphosphate <=> 2 Deoxycytidine-5'-Diphosphate  (nucleus)
   Genes: Cmpk1
   MetaNetX MNXR97050

91. Cytidylate kinase (dCMP,dATP),nuclear (CYTK13n)
   Deoxyadenosine Triphosphate + Deoxycytidylic Acid <=> Deoxyadenosine Diphosphate + Deoxycytidine-5'-Diphosphate  (nucleus)
   Genes: Cmpk1
   MetaNetX MNXR97051

92. Nucleoside-diphosphate kinase (ATP:dADP), nuclear (NDPK8n), EC 2.7.4.6
   ATP + Deoxyadenosine Diphosphate <=> ADP + Deoxyadenosine Triphosphate  (nucleus)
   Genes: (Nme2 and Nme1) or (Nme1 and Nme2)
   Rhea 27674, 27675; KEGG R01137; MetaNetX MNXR101940

93. UMP kinase (dATP),nuclear (UMPK5n)
   Deoxyadenosine Triphosphate + Uridine-5'-Monophosphate <=> Deoxyadenosine Diphosphate + Uridine Diphosphate  (nucleus)
   Genes: Cmpk1
   MetaNetX MNXR105122

94. Deoxycytidine kinase, nuclear (UTP) (DCK2n), EC 2.7.1.74
   Deoxycytidine + Uridine-5'-TrIphosphate <=> Deoxycytidylic Acid + H+ + Uridine Diphosphate  (nucleus)
   Genes: Dck
   Rhea 46036, 46037; MetaNetX MNXR97184

95. Cytidylate kinase (dCMP),nuclear (CYTK2n), EC 2.7.4.13, 2.7.4.14, 2.7.4.25
   ATP + Deoxycytidylic Acid <=> ADP + Deoxycytidine-5'-Diphosphate  (nucleus)
   Genes: Cmpk1
   Rhea 25094, 25095; KEGG R01665; MetaNetX MNXR97053

96. Cytidylate kinase (dCMP,GTP),nuclear (CYTK4n)
   Deoxycytidylic Acid + GTP <=> Deoxycytidine-5'-Diphosphate + GDP  (nucleus)
   Genes: Cmpk1
   MetaNetX MNXR97057

97. Nucleoside-diphosphate kinase (ATP:dCDP), nuclear (NDPK7n), EC 2.7.4.6
   ATP + Deoxycytidine-5'-Diphosphate <=> ADP + Deoxycytidine-5'-Triphosphate  (nucleus)
   Genes: (Nme2 and Nme1) or (Nme1 and Nme2)
   Rhea 27678, 27679; KEGG R02326; MetaNetX MNXR101939

98. UMP kinase (dCTP),nuclear (UMPK6n)
   Deoxycytidine-5'-Triphosphate + Uridine-5'-Monophosphate <=> Deoxycytidine-5'-Diphosphate + Uridine Diphosphate  (nucleus)
   Genes: Cmpk1
   MetaNetX MNXR105123

99. Nucleoside-diphosphate kinase (ATP:UDP), nuclear (NDPK2n), EC 2.7.4.6
   ATP + Uridine Diphosphate <=> ADP + Uridine-5'-TrIphosphate  (nucleus)
   Genes: (Nme2 and Nme1) or (Nme1 and Nme2)
   Rhea 25098, 25099; KEGG R00156; MetaNetX MNXR101935

100. UMP kinase (UTP),nuclear (UMPK3n)
   Uridine-5'-Monophosphate + Uridine-5'-TrIphosphate <=> 2 Uridine Diphosphate  (nucleus)
   Genes: Cmpk1
   MetaNetX MNXR105120

101. UMP kinase (GTP),nuclear (UMPK4n)
   GTP + Uridine-5'-Monophosphate <=> GDP + Uridine Diphosphate  (nucleus)
   Genes: Cmpk1
   MetaNetX MNXR105121

102. Nucleoside-diphosphate kinase (ATP:GDP), nuclear (NDPK1n), EC 2.7.4.6
   ATP + GDP <=> ADP + GTP  (nucleus)
   Genes: (Nme2 and Nme1) or (Nme1 and Nme2)
   Rhea 27686, 27687; KEGG R00330; MetaNetX MNXR96119

103. UMP kinase (dGTP),nuclear (UMPK7n)
   Deoxyguanosine-5'-Triphosphate + Uridine-5'-Monophosphate <=> Deoxyguanosine-5'-Diphosphate + Uridine Diphosphate  (nucleus)
   Genes: Cmpk1
   MetaNetX MNXR105124

104. Nucleoside-diphosphate kinase (ATP:dGDP), nuclear (NDPK5n), EC 2.7.4.6
   ATP + Deoxyguanosine-5'-Diphosphate <=> ADP + Deoxyguanosine-5'-Triphosphate  (nucleus)
   Genes: (Nme2 and Nme1) or (Nme1 and Nme2)
   Rhea 27690, 27691; KEGG R01857; MetaNetX MNXR96118

105. UMP kinase  nuclear (UMPKn), EC 2.7.4.14, 2.7.4.22, 2.7.4.4
   ATP + Uridine-5'-Monophosphate <=> ADP + Uridine Diphosphate  (nucleus)
   Genes: Cmpk1
   Rhea 24400, 24401; KEGG R00158; MetaNetX MNXR105118

106. Deoxycytidine kinase, nuclear (ATP) (DCK1n), EC 2.7.1.145, 2.7.1.213, 2.7.1.74
   ATP + Deoxycytidine <=> ADP + Deoxycytidylic Acid + H+  (nucleus)
   Genes: Dck
   Rhea 46040, 46041; KEGG R01666; MetaNetX MNXR95433

107. Deoxyadenosine deaminase, extracellular (DADAe), EC 3.5.4.4
   2-Deoxyadenosine + H2O + H+ => Deoxyinosine + Ammonium  (extracellular)
   Genes: Ada
   Rhea 28190, 28191; KEGG R02556; MetaNetX MNXR97076

108. Deoxycytidine kinase, mitochondrial (ATP) (DCK1m), EC 2.7.1.145, 2.7.1.213, 2.7.1.74
   ATP + Deoxycytidine <=> ADP + Deoxycytidylic Acid + H+  (mitochondrion)
   Rhea 46040, 46041; KEGG R01666; MetaNetX MNXR95433

109. Deoxycytidine deaminase, nuclear (DCYTDn), EC 3.5.4.5
   Deoxycytidine + H2O + H+ => Deoxyuridine + Ammonium  (nucleus)
   Genes: Aicda
   Rhea 13433, 13434; KEGG R02485; MetaNetX MNXR97207

110. Deoxyguanosine kinase (DGNSKm), EC 2.7.1.113, 2.7.1.145, 2.7.1.74
   ATP + Deoxyguanosine => ADP + Dgmp + H+  (mitochondrion)
   Genes: Dguok
   Rhea 19201, 19202; KEGG R01967; MetaNetX MNXR97323

111. Deoxyguanylate kinase (dGMP:dATP) (mitochondrial) (DGK2m)
   Deoxyadenosine Triphosphate + Dgmp <=> Deoxyadenosine Diphosphate + Deoxyguanosine-5'-Diphosphate  (mitochondrion)
   MetaNetX MNXR97321

112. Nucleoside-diphosphate kinase, mitochondria (NDPK8m), EC 2.7.4.6
   ATP + Deoxyadenosine Diphosphate => ADP + Deoxyadenosine Triphosphate  (mitochondrion)
   Genes: Nme4 or Nme6
   Rhea 27674, 27675; KEGG R01137; MetaNetX MNXR101940

113. Nucleoside-diphosphate kinase (ATP:dGDP), mitochondrial (NDPK5m), EC 2.7.4.6
   ATP + Deoxyguanosine-5'-Diphosphate => ADP + Deoxyguanosine-5'-Triphosphate  (mitochondrion)
   Genes: Nme4 or Nme6
   Rhea 27690, 27691; KEGG R01857; MetaNetX MNXR96118

114. Deoxyuridine kinase (ATP:Deoxyuridine) (DURIK1), EC 2.7.1.145, 2.7.1.21
   ATP + Deoxyuridine => ADP + Deoxyuridine-5'-Monophosphate + H+  (cytoplasm)
   Genes: Tk1 or Tk2
   Rhea 28206, 28207; KEGG R02099; MetaNetX MNXR97817

115. Nucleoside-diphosphatase (IDP), extracellular (NDP10ex), EC 3.6.1.5, 3.6.1.6, 3.6.1.64
   H2O + Inosine-5'-Diphosphate => H+ + Inosine-5'-Monophosphate + Orthophosphate  (extracellular)
   Genes: Cant1 or Entpd1 or Entpd8 or Entpd3
   Rhea 35207, 35208; KEGG R00961; MetaNetX MNXR100807

116. Nucleoside-diphosphatase (UDP), endoplasmic reticulum (NDP7er), EC 3.1.3.2, 3.6.1.5, 3.6.1.6, 3.6.1.9
   H2O + Uridine Diphosphate => H+ + Orthophosphate + Uridine-5'-Monophosphate  (endoplasmic_reticulum)
   Genes: Cant1 or Entpd5 or Entpd4 or Entpd4b
   KEGG R00155; MetaNetX MNXR101931

117. Nucleoside-diphosphatase (UDP), Golgi apparatus (NDP7g), EC 3.1.3.2, 3.6.1.5, 3.6.1.6, 3.6.1.9
   H2O + Uridine Diphosphate => H+ + Orthophosphate + Uridine-5'-Monophosphate  (Golgi)
   Genes: Entpd4 or Entpd4b
   KEGG R00155; MetaNetX MNXR101931

118. Nucleoside-diphosphatase (UTP), extracellular (NDP8ex), EC 3.1.3.2, 3.6.1.15, 3.6.1.39, 3.6.1.5
   H2O + Uridine-5'-TrIphosphate => H+ + Orthophosphate + Uridine Diphosphate  (extracellular)
   Genes: Cant1 or Entpd1 or Entpd8 or Entpd3
   KEGG R00159; MetaNetX MNXR101933

119. Nucleoside-diphosphatase (UDP), extracellular (NDP7ex), EC 3.1.3.2, 3.6.1.5, 3.6.1.6, 3.6.1.9
   H2O + Uridine Diphosphate => H+ + Orthophosphate + Uridine-5'-Monophosphate  (extracellular)
   Genes: Cant1 or Entpd1 or Entpd8 or Entpd3
   KEGG R00155; MetaNetX MNXR101931

120. 5'-nucleotidase (UMP), extracellular (NTD2e), EC 3.1.3.5
   H2O + Uridine-5'-Monophosphate => Orthophosphate + Uridine  (extracellular)
   Genes: Nt5e
   Rhea 29359, 29360; KEGG R00963; MetaNetX MNXR102032

121. Nucleoside-diphosphate kinase (ATP dIDP) (NDPK10), EC 2.7.4.6
   ATP + Deoxyinosine-5'-Diphosphate <=> ADP + Deoxyinosine-5'-Triphosphate  (cytoplasm)
   Genes: Nme3 or (Nme2 and Nme1) or Nme6 or Nme7
   Rhea 30939, 30940; KEGG R03530; MetaNetX MNXR101934

122. Nucleoside triphosphate pyrophosphorylase (ditp) (NTPP10), EC 3.6.1.-, 3.6.1.66
   Deoxyinosine-5'-Triphosphate + H2O => 2-Deoxyinosine 5-Phosphate + H+ + Diphosphate  (cytoplasm)
   Genes: Itpa
   Rhea 28342, 28343; KEGG R03531; MetaNetX MNXR102050

123. 5'-nucleotidase (dIMP) (NTD12)
   2-Deoxyinosine 5-Phosphate + H2O => Deoxyinosine + Orthophosphate  (cytoplasm)
   Genes: Nt5c or Phex
   Rhea 29383, 29384; MetaNetX MNXR102031

124. Nucleoside-diphosphate kinase (ATP:dIDP), nuclear (NDPK10n), EC 2.7.4.6
   ATP + Deoxyinosine-5'-Diphosphate <=> ADP + Deoxyinosine-5'-Triphosphate  (nucleus)
   Genes: (Nme2 and Nme1) or (Nme1 and Nme2)
   Rhea 30939, 30940; KEGG R03530; MetaNetX MNXR101934

125. ATP:dTDP phosphotransferase, mitochondria (NDPK4m), EC 2.7.4.6
   ATP + Deoxythymidine-5'-Diphosphate => ADP + Deoxythymidine-5'-Triphosphate  (mitochondrion)
   Genes: Nme4
   Rhea 27682, 27683; KEGG R02093; MetaNetX MNXR101937

126. Nucleoside-diphosphate kinase (ATP:dTDP), nuclear (NDPK4n), EC 2.7.4.6
   ATP + Deoxythymidine-5'-Diphosphate <=> ADP + Deoxythymidine-5'-Triphosphate  (nucleus)
   Genes: (Nme2 and Nme1) or (Nme1 and Nme2)
   Rhea 27682, 27683; KEGG R02093; MetaNetX MNXR101937

127. Nucleoside-diphosphate kinase (ATP:dUDP), nuclear (NDPK6n), EC 2.7.4.6
   ATP + Deoxyuridine-5'-Diphosphate <=> ADP + Deoxyuridine-5'-Triphosphate  (nucleus)
   Genes: (Nme2 and Nme1) or (Nme1 and Nme2)
   Rhea 28582, 28583; KEGG R02331; MetaNetX MNXR101938

128. DUTP diphosphatase, nuclear (DUTPDPn), EC 3.6.1.-, 3.6.1.23, 3.6.1.9
   Deoxyuridine-5'-Triphosphate + H2O => Deoxyuridine-5'-Monophosphate + H+ + Diphosphate  (nucleus)
   Genes: Dut
   Rhea 10248, 10249; KEGG R02100; MetaNetX MNXR97822

129. ATP:dCDP phosphotransferase, mitochondria (NDPK7m), EC 2.7.4.6
   ATP + Deoxycytidine-5'-Diphosphate => ADP + Deoxycytidine-5'-Triphosphate  (mitochondrion)
   Genes: Nme4
   Rhea 27678, 27679; KEGG R02326; MetaNetX MNXR101939

130. Nucleoside-diphosphate kinase (ATP:IDP), nuclear (NDPK9n), EC 2.7.4.6
   ATP + Inosine-5'-Diphosphate <=> ADP + Iinosine-5'-Triphosphate  (nucleus)
   Genes: (Nme2 and Nme1) or (Nme1 and Nme2)
   Rhea 30347, 30348; KEGG R00722; MetaNetX MNXR101941

131. 5'-nucleotidase (CMP), extracellular (NTD4e), EC 3.1.3.5, 3.1.3.91
   Cytidine 5'-Monophosphate + H2O => Cytidine + Orthophosphate  (extracellular)
   Genes: Nt5e or Nt5c
   Rhea 29367, 29368; KEGG R00511; MetaNetX MNXR102034

132. 5'-nucleotidase (AMP), extracellular (NTD7e), EC 3.1.3.5
   AMP + H2O => Adenosine + Orthophosphate  (extracellular)
   Genes: Nt5e or Nt5c
   Rhea 29375, 29376; KEGG R00183; MetaNetX MNXR102037

133. Nucleoside-triphosphatase (GTP) (NTP3e), EC 3.6.1.15, 3.6.1.5, 3.6.5.1, 3.6.5.2, 3.6.5.3, 3.6.5.4, 3.6.5.5, 3.6.5.6
   GTP + H2O => GDP + H+ + Orthophosphate  (extracellular)
   Genes: Cant1 or Entpd1 or Entpd8 or Entpd3
   Rhea 19669, 19670; KEGG R00335; MetaNetX MNXR102043

134. Nucleoside-diphosphatase (GDP), extracellular (NDP3ex), EC 3.6.1.42, 3.6.1.5, 3.6.1.6
   GDP + H2O => Guanosine-5'-Monophosphate + H+ + Orthophosphate  (extracellular)
   Genes: Cant1 or Entpd1 or Entpd8 or Entpd3
   Rhea 22156, 22157; KEGG R00328; MetaNetX MNXR101928

135. 5'-nucleotidase (GMP), extracellular (NTD9e), EC 3.1.3.5
   Guanosine-5'-Monophosphate + H2O => Guanosine + Orthophosphate  (extracellular)
   Genes: Nt5e or Nt5c
   Rhea 27714, 27715; KEGG R01227; MetaNetX MNXR100381

136. 3',5'-cyclic-nucleotide phosphodiesterase,Golgi (PDE1g), EC 3.1.4.17, 3.1.4.53
   3,5-Cyclic Adenosine Monophosphate + H2O => AMP + H+  (Golgi)
   Genes: Pde10a
   Rhea 25277, 25278; KEGG R00191; MetaNetX MNXR95886

137. 3',5'-cyclic-nucleotide phosphodiesterase, Golgi (PDE4g), EC 3.1.4.17, 3.1.4.35
   3,5-Cyclic Guanosine Monophosphate + H2O => Guanosine-5'-Monophosphate + H+  (Golgi)
   Genes: Pde10a
   Rhea 16957, 16958; KEGG R01234; MetaNetX MNXR100078

138. Guanosine 3',5'-cyclic phosphate 5'-nucleotidohydrolase, nucleus (GCPNn), EC 3.1.4.17, 3.1.4.35
   3,5-Cyclic Guanosine Monophosphate + H2O => Guanosine-5'-Monophosphate + H+  (nucleus)
   Genes: Pde9a
   Rhea 16957, 16958; KEGG R01234; MetaNetX MNXR100078

139. Sulfate adenylyltransferase (SADT), EC 2.7.7.4
   ATP + H+ + Sulfate => 5-Adenylyl Sulfate + Diphosphate  (cytoplasm)
   Genes: Papss2 or Papss1
   Rhea 18133, 18134; KEGG R00529; MetaNetX MNXR104240

140. Adenylyl-sulfate kinase (ADSK), EC 2.7.1.25
   5-Adenylyl Sulfate + ATP => ADP + H+ + 3'-Phosphoadenylyl Sulfate  (cytoplasm)
   Genes: Papss2 or Papss1
   Rhea 24152, 24153; KEGG R00509; MetaNetX MNXR95159

141. 3'-Phospho-5'-adenylyl sulfate 3'-phosphohydrolase (BPNT2), EC 3.1.3.7
   H2O + 3'-Phosphoadenylyl Sulfate => 5-Adenylyl Sulfate + Orthophosphate  (cytoplasm)
   Genes: Bpnt1
   KEGG R00508; MetaNetX MNXR96322

142. Xanthine oxidase (hypoxanthine) (XAO2), EC 1.17.3.2
   H2O + Hypoxanthine + Oxygen => Hydrogen Peroxide + Xanthine  (cytoplasm)
   Genes: Xdh
   KEGG R01769; MetaNetX MNXR105229

143. Adenylate kinase (ADK1), EC 2.7.4.3
   AMP + ATP <=> 2 ADP  (cytoplasm)
   Genes: Ak7 or Ak1 or Ak5 or Ak2
   Rhea 12973, 12974; KEGG R00127; MetaNetX MNXR95450

144. 3',5'-bisphosphate nucleotidase (BPNT), EC 3.1.3.7, 3.1.3.97
   H2O + Adenosine 3,5-Bismonophosphate => AMP + Orthophosphate  (cytoplasm)
   Genes: Bpnt1
   Rhea 10040, 10041; KEGG R00188; MetaNetX MNXR96321

145. Deoxyuridine phosphorylase (DURIPP), EC 2.4.2.1, 2.4.2.2, 2.4.2.3, 2.4.2.4
   Deoxyuridine + Orthophosphate <=> 2-Deoxy-D-Ribose 1-Phosphate + Uracil  (cytoplasm)
   Genes: Pnp2 or Pnp or Upp2
   Rhea 22824, 22825; KEGG R02484; MetaNetX MNXR97818

146. Nucleoside diphosphate kinase  ATPIDP (NDPK9), EC 2.7.4.6
   ATP + Inosine-5'-Diphosphate <=> ADP + Iinosine-5'-Triphosphate  (cytoplasm)
   Genes: Nme3 or (Nme2 and Nme1) or Nme6 or Nme7
   Rhea 30347, 30348; KEGG R00722; MetaNetX MNXR101941

147. Nucleoside triphosphate pyrophosphorylase (itp) (NTPP9), EC 3.6.1.-, 3.6.1.8, 3.6.1.9
   H2O + Iinosine-5'-Triphosphate => H+ + Inosine-5'-Monophosphate + Diphosphate  (cytoplasm)
   Genes: Itpa
   Rhea 29399, 29400; KEGG R00720; MetaNetX MNXR102056

148. Thymidine kinase (ATP:thymidine) (TMDK1), EC 2.7.1.145, 2.7.1.21
   ATP + Thymidine => ADP + Deoxythymidine-5'-Phosphate + H+  (cytoplasm)
   Genes: Tk2 or Tk1
   Rhea 19129, 19130; KEGG R01567; MetaNetX MNXR104885

149. 5'-nucleotidase (AMP) (NTD7), EC 3.1.3.5
   AMP + H2O => Adenosine + Orthophosphate  (cytoplasm)
   Genes: Nt5c2 or Nt5c1b or Nt5c or Nt5c1a or Nt5c3
   Rhea 29375, 29376; KEGG R00183; MetaNetX MNXR102037

150. Adenosine kinase (ADNK1), EC 2.7.1.20, 2.7.1.74
   Adenosine + ATP => ADP + AMP + H+  (cytoplasm)
   Genes: Adk
   Rhea 20824, 20825; KEGG R00185; MetaNetX MNXR95456

151. ADPribose diphosphatase (ADPRDP), EC 3.6.1.13
   Adenosine-5'-Diphosphate-Ribose + H2O => AMP + 2 H+ + Alpha-D-Ribose 5-Phosphate  (cytoplasm)
   Genes: Nudt5
   MetaNetX MNXR95480

152. Adentylate kinase  GTP (ADK3m), EC 2.7.4.10, 2.7.4.4
   AMP + GTP <=> ADP + GDP  (mitochondrion)
   Genes: Ak3
   Rhea 29863, 29864; MetaNetX MNXR95452

153. Nucleoside-diphosphate kinase (ATP:GDP), mitochondrial (NDPK1m), EC 2.7.4.6
   ATP + GDP <=> ADP + GTP  (mitochondrion)
   Genes: Nme4 or Nme6
   Rhea 27686, 27687; KEGG R00330; MetaNetX MNXR96119

154. Deoxyadenosine deaminase (DADA), EC 3.5.4.4
   2-Deoxyadenosine + H2O + H+ => Deoxyinosine + Ammonium  (cytoplasm)
   Genes: Ada
   Rhea 28190, 28191; KEGG R02556; MetaNetX MNXR97076

155. Deoxyadenosine kinase (DADNK), EC 2.7.1.145, 2.7.1.74, 2.7.1.76
   ATP + 2-Deoxyadenosine => ADP + Deoxyadenosine Monophosphate + H+  (cytoplasm)
   Rhea 23452, 23453; KEGG R02089; MetaNetX MNXR97079

156. 5'-nucleotidase (dAMP) (NTD6), EC 3.1.3.5, 3.1.3.89
   Deoxyadenosine Monophosphate + H2O => 2-Deoxyadenosine + Orthophosphate  (cytoplasm)
   Genes: Nt5c2 or Nt5c or Nt5c1b or Nt5c1a or Nt5c3 or Nt5e
   Rhea 29371, 29372; KEGG R02088; MetaNetX MNXR102036

157. Deoxyuridine kinase (ATP:Deoxyuridine), mitochondrial (DURIK1m), EC 2.7.1.145, 2.7.1.21
   ATP + Deoxyuridine => ADP + Deoxyuridine-5'-Monophosphate + H+  (mitochondrion)
   Genes: Tk2
   Rhea 28206, 28207; KEGG R02099; MetaNetX MNXR97817

158. 5'-nucleotidase (dUMP),mitochondrial (NTD1m), EC 3.1.3.5, 3.1.3.89
   Deoxyuridine-5'-Monophosphate + H2O => Deoxyuridine + Orthophosphate  (mitochondrion)
   Genes: Nt5m
   Rhea 29355, 29356; KEGG R02102; MetaNetX MNXR102028

159. Uridylate kinase (dUMP), mitochondrial (URIDK2m), EC 2.7.4.13, 2.7.4.4, 2.7.4.9
   ATP + Deoxyuridine-5'-Monophosphate <=> ADP + Deoxyuridine-5'-Diphosphate  (mitochondrion)
   Genes: Dtymk
   Rhea 30655, 30656; KEGG R02098; MetaNetX MNXR105160

160. ATP:dUDP phosphotransferase, mitochondria (NDPK6m), EC 2.7.4.6
   ATP + Deoxyuridine-5'-Diphosphate <=> ADP + Deoxyuridine-5'-Triphosphate  (mitochondrion)
   Genes: Nme4 or Nme6
   Rhea 28582, 28583; KEGG R02331; MetaNetX MNXR101938

161. DUTP diphosphatase (DUTPDPm), EC 3.6.1.-, 3.6.1.23, 3.6.1.9
   Deoxyuridine-5'-Triphosphate + H2O => Deoxyuridine-5'-Monophosphate + H+ + Diphosphate  (mitochondrion)
   Genes: Dut or Itpa
   Rhea 10248, 10249; KEGG R02100; MetaNetX MNXR97822

162. 5'-nucleotidase (dTMP), mitochondrial (NTD5m), EC 3.1.3.35, 3.1.3.5, 3.1.3.89
   Deoxythymidine-5'-Phosphate + H2O => Orthophosphate + Thymidine  (mitochondrion)
   Genes: Nt5m
   Rhea 11080, 11081; KEGG R01569; MetaNetX MNXR102035

163. Thymidine kinase (ATP:thymidine) (TMDK1m), EC 2.7.1.145, 2.7.1.21
   ATP + Thymidine => ADP + Deoxythymidine-5'-Phosphate + H+  (mitochondrion)
   Genes: Tk2
   Rhea 19129, 19130; KEGG R01567; MetaNetX MNXR104885

164. Deoxyguanosine kinase (DGNSK), EC 2.7.1.113, 2.7.1.145, 2.7.1.74
   ATP + Deoxyguanosine => ADP + Dgmp + H+  (cytoplasm)
   Genes: Dguok
   Rhea 19201, 19202; KEGG R01967; MetaNetX MNXR97323

165. 5'-nucleotidase (dGMP) (NTD8), EC 3.1.3.5, 3.1.3.89
   Dgmp + H2O => Deoxyguanosine + Orthophosphate  (cytoplasm)
   Genes: Nt5c2 or Nt5c or Nt5c1b or Nt5c1a or Nt5c3 or Nt5e
   Rhea 29379, 29380; KEGG R01968; MetaNetX MNXR102038